Valine, leucine and isoleucine degradation in Lactobacillus delbrueckii subsp. lactis
Subsystem of Lactobacillus delbrueckii subsp. lactis strain KCCM 34717 (Tjmoutinho/Lactobacillus), a genome-scale metabolic model of Lactobacillus delbrueckii subsp. lactis. It holds 4 reactions and 2 genes.
The model file names no subsystems; reactions are grouped by the subsystem or pathway that their identifiers have in BiGG, VMH, KEGG or MetaCyc, so a group may be only a fragment of its pathway.

1. L-Isoleucine:2-oxoglutarate aminotransferase, EC 2.6.1.42
   2-Oxoglutarate + L-Isoleucine ⇌ L-Glutamate + 3MOP  (cytosol)
   Genes: 29397_._15_._peg_._557

2. L-Valine:2-oxoglutarate aminotransferase, EC 2.6.1.42, 2.6.1.6
   2-Oxoglutarate + L-Valine ⇌ L-Glutamate + 3-Methyl-2-oxobutanoate  (cytosol)
   Genes: 29397_._15_._peg_._557

3. L-Leucine:2-oxoglutarate aminotransferase, EC 2.6.1.42, 2.6.1.6, 2.6.1.67
   2-Oxoglutarate + L-Leucine ⇌ L-Glutamate + 4MOP  (cytosol)
   Genes: 29397_._15_._peg_._557

4. acetyl-CoA:propanoyl-CoA 2-C-acetyltransferase, EC 2.3.1.16, 2.3.1.9
   Acetyl-CoA + Propionyl-CoA ⇌ CoA + 2-Methylacetoacetyl-CoA  (cytosol)
   Genes: 29397_._15_._peg_._945